# Biosynthesis of cofactors - Pandoraea oxalativorans (part 2 of 2)
KEGG pathway pox01240
Organism: Pandoraea oxalativorans (Prokaryotes > Bacteria > Betaproteobacteria > Pandoraea)
The steps and any description are KEGG's general ones. This genome's genes are matched to them by orthology.

## Riboflavin biosynthesis, plants and bacteria, GTP => riboflavin/FMN/FAD (module M00125, partly present)
2) 2,5-Diamino-6-(5-phospho-D-ribosylamino)pyrimidin-4(3H)-one => 5-Amino-6-(5'-phosphoribosylamino)uracil. 2,5-Diamino-6-(5-phospho-D-ribosylamino)pyrimidin-4(3H)-one + H2O <=> 5-Amino-6-(5'-phosphoribosylamino)uracil + Ammonia (R03459, EC 3.5.4.26). Catalysed by diaminohydroxyphosphoribosylaminopyrimidine deaminase / 5-amino-6-(5-phosphoribosylamino)uracil reductase: MB84_10230.
3) 5-Amino-6-(5'-phosphoribosylamino)uracil => 5-Amino-6-(5'-phospho-D-ribitylamino)uracil. 5-Amino-6-(5'-phospho-D-ribitylamino)uracil + NADP+ <=> 5-Amino-6-(5'-phosphoribosylamino)uracil + NADPH + H+ (R03458, EC 1.1.1.193). Catalysed by diaminohydroxyphosphoribosylaminopyrimidine deaminase / 5-amino-6-(5-phosphoribosylamino)uracil reductase: MB84_10230.
4) 5-Amino-6-(5'-phospho-D-ribitylamino)uracil => 5-Amino-6-(1-D-ribitylamino)uracil. Reaction R07280. No gene is listed for this step.
5) New starting compound: D-Ribulose 5-phosphate => L-3,4-Dihydroxybutan-2-one 4-phosphate. D-Ribulose 5-phosphate <=> L-3,4-Dihydroxybutan-2-one 4-phosphate + Formate (R07281, EC 4.1.99.12). Catalysed by 3,4-dihydroxy 2-butanone 4-phosphate synthase: MB84_21610.
6) 5-Amino-6-(1-D-ribitylamino)uracil + L-3,4-Dihydroxybutan-2-one 4-phosphate => 6,7-Dimethyl-8-(D-ribityl)lumazine. 5-Amino-6-(1-D-ribitylamino)uracil + L-3,4-Dihydroxybutan-2-one 4-phosphate <=> 6,7-Dimethyl-8-(D-ribityl)lumazine + 2 H2O + Orthophosphate (R04457, EC 2.5.1.78). Catalysed by 6,7-dimethyl-8-ribityllumazine synthase: MB84_11480.
7) 6,7-Dimethyl-8-(D-ribityl)lumazine => Riboflavin. 2 6,7-Dimethyl-8-(D-ribityl)lumazine <=> Riboflavin + 5-Amino-6-(1-D-ribitylamino)uracil (R00066, EC 2.5.1.9). Catalysed by riboflavin synthase: MB84_14690.
8) Riboflavin => FMN. ATP + Riboflavin <=> ADP + FMN (R00549, EC 2.7.1.26). Catalysed by riboflavin kinase / FMN adenylyltransferase: MB84_24030.
9) FMN => FAD. ATP + FMN <=> Diphosphate + FAD (R00161, EC 2.7.7.2). Catalysed by riboflavin kinase / FMN adenylyltransferase: MB84_24030.

## De novo pyrimidine biosynthesis, glutamine (+ PRPP) => UMP (module M00051, partly present)
1) L-Glutamine => Carbamoyl phosphate. 2 ATP + L-Glutamine + HCO3- + H2O <=> 2 ADP + Orthophosphate + L-Glutamate + Carbamoyl phosphate (R00575, EC 6.3.5.5). Catalysed by carbamoyl-phosphate synthase large subunit: MB84_21290; carbamoyl-phosphate synthase small subunit: MB84_21300.
2) Carbamoyl phosphate => N-Carbamoyl-L-aspartate. Carbamoyl phosphate + L-Aspartate <=> Orthophosphate + N-Carbamoyl-L-aspartate (R01397, EC 2.1.3.2). Catalysed by aspartate carbamoyltransferase catalytic subunit: MB84_00810, MB84_21715.
3) N-Carbamoyl-L-aspartate => (S)-Dihydroorotate. (S)-Dihydroorotate + H2O <=> N-Carbamoyl-L-aspartate (R01993, EC 3.5.2.3). Catalysed by dihydroorotase: MB84_00805, MB84_08910.
4) (S)-Dihydroorotate => Orotate. (S)-Dihydroorotate + Quinone <=> Orotate + Hydroquinone (R01868, EC 1.3.5.2). Catalysed by dihydroorotate dehydrogenase: MB84_14345. Alternatively: (S)-Dihydroorotate + NAD+ <=> Orotate + H+ + NADH (R01869, EC 1.3.1.14). Catalysed by dihydroorotate dehydrogenase electron transfer subunit: MB84_12745; dihydroorotate dehydrogenase (NAD+) catalytic subunit: MB84_12740.
5) Orotate + 5-Phospho-alpha-D-ribose 1-diphosphate => Orotidine 5'-phosphate. Orotidine 5'-phosphate + Diphosphate <=> Orotate + 5-Phospho-alpha-D-ribose 1-diphosphate (R01870, EC 2.4.2.10). Catalysed by orotate phosphoribosyltransferase: MB84_03340.
6) Orotidine 5'-phosphate => UMP. Orotidine 5'-phosphate <=> UMP + CO2 (R00965, EC 4.1.1.23). Catalysed by orotidine-5'-phosphate decarboxylase: MB84_01305.

## Pimeloyl-ACP biosynthesis, BioC-BioH pathway, malonyl-ACP => pimeloyl-ACP (module M00572, partly present)
1) Malonyl-[acyl-carrier protein] => Malonyl-[acp] methyl ester. S-Adenosyl-L-methionine + Malonyl-[acyl-carrier protein] <=> S-Adenosyl-L-homocysteine + Malonyl-[acp] methyl ester (R09543, EC 2.1.1.197). Catalysed by malonyl-CoA O-methyltransferase: MB84_07125.
2) Malonyl-[acp] methyl ester => 3-Ketoglutaryl-[acp] methyl ester. Malonyl-[acp] methyl ester + Malonyl-[acyl-carrier protein] <=> 3-Ketoglutaryl-[acp] methyl ester + CO2 + Acyl-carrier protein (R10115, EC 2.3.1.179, 2.3.1.41). Catalysed by 3-oxoacyl-[acyl-carrier-protein] synthase I: MB84_18265; 3-oxoacyl-[acyl-carrier-protein] synthase II: MB84_00130, MB84_18280.
3) 3-Ketoglutaryl-[acp] methyl ester => 3-Hydroxyglutaryl-[acp] methyl ester. 3-Ketoglutaryl-[acp] methyl ester + NADPH + H+ <=> 3-Hydroxyglutaryl-[acp] methyl ester + NADP+ (R10116, EC 1.1.1.100). Catalysed by 3-oxoacyl-[acyl-carrier protein] reductase: fabG (MB84_00140), MB84_07950, fabG (MB84_11095), MB84_14725, MB84_16725, MB84_18275, MB84_18460, MB84_20515, MB84_22210, MB84_23510, MB84_24110.
4) 3-Hydroxyglutaryl-[acp] methyl ester => Enoylglutaryl-[acp] methyl ester. 3-Hydroxyglutaryl-[acp] methyl ester <=> Enoylglutaryl-[acp] methyl ester + H2O (R10117, EC 4.2.1.59). Catalysed by 3-hydroxyacyl-[acyl-carrier-protein] dehydratase: MB84_15480.
5) Enoylglutaryl-[acp] methyl ester => Glutaryl-[acp] methyl ester. Reaction R10118. No gene is listed for this step.
6) Glutaryl-[acp] methyl ester => 3-Ketopimeloyl-[acp] methyl ester. Glutaryl-[acp] methyl ester + Malonyl-[acyl-carrier protein] <=> 3-Ketopimeloyl-[acp] methyl ester + CO2 + Acyl-carrier protein (R10119, EC 2.3.1.179, 2.3.1.41). Catalysed by 3-oxoacyl-[acyl-carrier-protein] synthase I: MB84_18265; 3-oxoacyl-[acyl-carrier-protein] synthase II: MB84_00130, MB84_18280.
7) 3-Ketopimeloyl-[acp] methyl ester => 3-Hydroxypimeloyl-[acp] methyl ester. 3-Ketopimeloyl-[acp] methyl ester + NADPH + H+ <=> 3-Hydroxypimeloyl-[acp] methyl ester + NADP+ (R10120, EC 1.1.1.100). Catalysed by 3-oxoacyl-[acyl-carrier protein] reductase: fabG, MB84_07950, MB84_14725, MB84_16725, MB84_18275, MB84_18460, MB84_20515, MB84_22210, MB84_23510, MB84_24110.
8) 3-Hydroxypimeloyl-[acp] methyl ester => Enoylpimeloyl-[acp] methyl ester. 3-Hydroxypimeloyl-[acp] methyl ester <=> Enoylpimeloyl-[acp] methyl ester + H2O (R10121, EC 4.2.1.59). Catalysed by 3-hydroxyacyl-[acyl-carrier-protein] dehydratase: MB84_15480.
9) Enoylpimeloyl-[acp] methyl ester => Pimeloyl-[acyl-carrier protein] methyl ester. Reaction R10122. No gene is listed for this step.
10) Pimeloyl-[acyl-carrier protein] methyl ester => Pimeloyl-[acyl-carrier protein]. Reaction R09725. No gene is listed for this step.

## NAD biosynthesis, tryptophan => quinolinate => NAD (module M00912, partly present)
1) L-Tryptophan => L-Formylkynurenine. L-Tryptophan + Oxygen <=> L-Formylkynurenine (R00678, EC 1.13.11.11). Catalysed by tryptophan 2,3-dioxygenase: MB84_22665.
2) L-Formylkynurenine => L-Kynurenine. L-Formylkynurenine + H2O <=> Formate + L-Kynurenine (R01959, EC 3.5.1.9). Catalysed by arylformamidase: MB84_21835; arylformamidase: MB84_22655.
3) L-Kynurenine => 3-Hydroxy-L-kynurenine. Reaction R01960. No gene is listed for this step.
4) 3-Hydroxy-L-kynurenine => 3-Hydroxyanthranilate. 3-Hydroxy-L-kynurenine + H2O <=> 3-Hydroxyanthranilate + L-Alanine (R02668, EC 3.7.1.3). Catalysed by kynureninase: MB84_22660.
5) 3-Hydroxyanthranilate => 2-Amino-3-carboxymuconate semialdehyde. 3-Hydroxyanthranilate + Oxygen <=> 2-Amino-3-carboxymuconate semialdehyde (R02665, EC 1.13.11.6). Catalysed by 3-hydroxyanthranilate 3,4-dioxygenase: MB84_21820.
6) 2-Amino-3-carboxymuconate semialdehyde => Quinolinate. Quinolinate + H2O <=> 2-Amino-3-carboxymuconate semialdehyde (R04293). Non-enzymatic.
7) Quinolinate => Nicotinate D-ribonucleotide. Reaction R03348 (MB84_24000), as in step 3 of module M00115.
8) Nicotinate D-ribonucleotide => Deamino-NAD+. Reaction R03005 (MB84_23550), as in step 4 of module M00115.
9) Deamino-NAD+ => NAD+. Reaction R00257 (MB84_11150), as in step 5 of module M00115.

## Thiamine biosynthesis, prokaryotes, AIR (+ DXP/glycine) => TMP/TPP (module M00895, partly present)
1) Sulfur-carrier protein => Adenylyl-[sulfur-carrier protein]. Reaction R07459. No gene is listed for this step.
2) Adenylyl-[sulfur-carrier protein] => Thiocarboxy-[sulfur-carrier protein]. Reaction R07461. No gene is listed for this step.
3) New starting compound: Glycine => Iminoglycine. Glycine + Oxygen <=> Iminoglycine + Hydrogen peroxide (R07463, EC 1.4.3.19). Catalysed by glycine oxidase: MB84_02605.
4) 1-Deoxy-D-xylulose 5-phosphate + Iminoglycine + Thiocarboxy-[sulfur-carrier protein] => 2-[(2R,5Z)-2-Carboxy-4-methylthiazol-5(2H)-ylidene]ethyl phosphate. 1-Deoxy-D-xylulose 5-phosphate + Iminoglycine + Thiocarboxy-[sulfur-carrier protein] <=> 2-[(2R,5Z)-2-Carboxy-4-methylthiazol-5(2H)-ylidene]ethyl phosphate + Sulfur-carrier protein + 2 H2O (R10247, EC 2.8.1.10). Catalysed by thiazole synthase: MB84_02595.
5) 2-[(2R,5Z)-2-Carboxy-4-methylthiazol-5(2H)-ylidene]ethyl phosphate => 2-(2-Carboxy-4-methylthiazol-5-yl)ethyl phosphate. Reaction R09977. No gene is listed for this step.
6) New starting compound: Aminoimidazole ribotide => 4-Amino-2-methyl-5-(phosphooxymethyl)pyrimidine. Aminoimidazole ribotide + S-Adenosyl-L-methionine <=> 4-Amino-2-methyl-5-(phosphooxymethyl)pyrimidine + 5'-Deoxyadenosine + L-Methionine + Formate + CO (R03472, EC 4.1.99.17). Catalysed by phosphomethylpyrimidine synthase: MB84_23700.
7) 4-Amino-2-methyl-5-(phosphooxymethyl)pyrimidine => 4-Amino-5-hydroxymethyl-2-methylpyrimidine diphosphate. ATP + 4-Amino-2-methyl-5-(phosphooxymethyl)pyrimidine <=> ADP + 4-Amino-5-hydroxymethyl-2-methylpyrimidine diphosphate (R04509, EC 2.7.4.7). Catalysed by hydroxymethylpyrimidine/phosphomethylpyrimidine kinase: MB84_00835, MB84_15310.
8) 4-Amino-5-hydroxymethyl-2-methylpyrimidine diphosphate + 2-(2-Carboxy-4-methylthiazol-5-yl)ethyl phosphate => Thiamin monophosphate. 4-Amino-5-hydroxymethyl-2-methylpyrimidine diphosphate + 2-(2-Carboxy-4-methylthiazol-5-yl)ethyl phosphate <=> Thiamin monophosphate + Diphosphate + CO2 (R10712, EC 2.5.1.3). Catalysed by thiamine-phosphate pyrophosphorylase: MB84_31270.
9) Thiamin monophosphate => Thiamin diphosphate. ATP + Thiamin monophosphate <=> ADP + Thiamin diphosphate (R00617, EC 2.7.4.16). Catalysed by thiamine-monophosphate kinase: MB84_01290.

## Pyridoxal phosphate biosynthesis, erythrose-4P => pyridoxal-P (module M00124, partly present)
1) D-Erythrose 4-phosphate <=> 4-Phospho-D-erythronate. Reaction R01825. No gene is listed for this step.
2) 4-Phospho-D-erythronate <=> 2-Oxo-3-hydroxy-4-phosphobutanoate. Reaction R04210. No gene is listed for this step.
3) 2-Oxo-3-hydroxy-4-phosphobutanoate <=> O-Phospho-4-hydroxy-L-threonine. O-Phospho-4-hydroxy-L-threonine + 2-Oxoglutarate <=> 2-Oxo-3-hydroxy-4-phosphobutanoate + L-Glutamate (R05085, EC 2.6.1.52). Catalysed by phosphoserine aminotransferase: MB84_10760.
4) O-Phospho-4-hydroxy-L-threonine => 2-Amino-3-oxo-4-phosphonooxybutyrate. O-Phospho-4-hydroxy-L-threonine + NAD+ <=> 2-Amino-3-oxo-4-phosphonooxybutyrate + NADH + H+ (R05681, EC 1.1.1.262). Catalysed by 4-hydroxythreonine-4-phosphate dehydrogenase: MB84_01125.
5) 2-Amino-3-oxo-4-phosphonooxybutyrate => 3-Amino-2-oxopropyl phosphate. 2-Amino-3-oxo-4-phosphonooxybutyrate <=> 3-Amino-2-oxopropyl phosphate + CO2 (R07406, EC 1.1.1.262). Catalysed by 4-hydroxythreonine-4-phosphate dehydrogenase: MB84_01125.
6) 3-Amino-2-oxopropyl phosphate => Pyridoxine phosphate. 3-Amino-2-oxopropyl phosphate + 1-Deoxy-D-xylulose 5-phosphate <=> Pyridoxine phosphate + Orthophosphate + 2 H2O (R05838, EC 2.6.99.2). Catalysed by pyridoxine 5-phosphate synthase: MB84_00075.
7) Pyridoxine phosphate => Pyridoxal phosphate. Pyridoxine phosphate + Oxygen <=> Hydrogen peroxide + Pyridoxal phosphate (R00278, EC 1.4.3.5). Catalysed by pyridoxamine 5'-phosphate oxidase: MB84_22550.

## C1-unit interconversion, prokaryotes (module M00140, partly present)
1) Tetrahydrofolate => 5,10-Methylenetetrahydrofolate. 5,10-Methylenetetrahydrofolate + Glycine + H2O <=> Tetrahydrofolate + L-Serine (R00945, EC 2.1.2.1). Catalysed by glycine hydroxymethyltransferase: glyA (MB84_21935).
2) 5,10-Methylenetetrahydrofolate <=> 5,10-Methenyltetrahydrofolate. 5,10-Methylenetetrahydrofolate + NADP+ <=> 5,10-Methenyltetrahydrofolate + NADPH (R01220, EC 1.5.1.5). Catalysed by methylenetetrahydrofolate dehydrogenase (NADP+) / methenyltetrahydrofolate cyclohydrolase: MB84_14235.
3) 5,10-Methenyltetrahydrofolate <=> 10-Formyltetrahydrofolate. 5,10-Methenyltetrahydrofolate + H2O <=> 10-Formyltetrahydrofolate + H+ (R01655, EC 3.5.4.9). Catalysed by methylenetetrahydrofolate dehydrogenase (NADP+) / methenyltetrahydrofolate cyclohydrolase: MB84_14235.
4) 10-Formyltetrahydrofolate => Tetrahydrofolate. Reaction R00943. No gene is listed for this step.

## Further reactions
Uroporphyrinogen III => Precorrin 2. 2 S-Adenosyl-L-methionine + Uroporphyrinogen III <=> 2 S-Adenosyl-L-homocysteine + Precorrin 2 (R03194, EC 2.1.1.107). Catalysed by uroporphyrin-III C-methyltransferase: MB84_10620.
Sirohydrochlorin => Cobalt-sirohydrochlorin. Sirohydrochlorin + Cobalt ion <=> Cobalt-sirohydrochlorin + 2 H+ (R05807, EC 4.99.1.3). Catalysed by sirohydrochlorin cobaltochelatase: MB84_10640.
Hydrogenobyrinate a,c diamide => Cob(II)yrinate a,c diamide. Hydrogenobyrinate a,c diamide + Cobalt ion + ATP + H2O <=> Cob(II)yrinate a,c diamide + Orthophosphate + ADP + H+ (R05227, EC 6.6.1.2). Catalysed by cobaltochelatase CobS: MB84_08445, MB84_27755; cobaltochelatase CobT: MB84_08450, MB84_27760.
Demethylmenaquinol => Menaquinol. Demethylmenaquinol + S-Adenosyl-L-methionine <=> Menaquinol + S-Adenosyl-L-homocysteine (R09736, EC 2.1.1.163). Catalysed by demethylmenaquinone methyltransferase / 2-methoxy-6-polyprenyl-1,4-benzoquinol methylase: MB84_08780.
Coproporphyrin III => Fe-coproporphyrin III. Fe-coproporphyrin III + 2 H+ <=> Coproporphyrin III + Fe2+ (R11329, EC 4.99.1.9). Catalysed by protoporphyrin/coproporphyrin ferrochelatase: MB84_25180.
D-Glucose 1-phosphate => UDP-glucose. UTP + D-Glucose 1-phosphate <=> Diphosphate + UDP-glucose (R00289, EC 2.7.7.9). Catalysed by UTP--glucose-1-phosphate uridylyltransferase: MB84_20930.
UDP-glucose => UDP-glucuronate. UDP-glucose + H2O + 2 NAD+ <=> UDP-glucuronate + 2 NADH + 2 H+ (R00286, EC 1.1.1.22). Catalysed by UDPglucose 6-dehydrogenase: MB84_10810.
3-Aminopropanal => beta-Alanine. 3-Aminopropanal + NAD+ + H2O <=> beta-Alanine + NADH + H+ (R00904, EC 1.2.1.3). Catalysed by aldehyde dehydrogenase (NAD+): MB84_11100, MB84_15770, MB84_21890.
8-Amino-7-(carboxyamino)nonanoate => Dethiobiotin. 8-Amino-7-(carboxyamino)nonanoate + ATP <=> Dethiobiotin + ADP + Orthophosphate (R12934, EC 6.3.3.3). Catalysed by dethiobiotin synthetase: MB84_06630.
Chorismate => 4-Amino-4-deoxychorismate. Chorismate + L-Glutamine <=> 4-Amino-4-deoxychorismate + L-Glutamate (R01716, EC 2.6.1.85). Catalysed by para-aminobenzoate synthetase / 4-amino-4-deoxychorismate lyase: MB84_24425.
4-Amino-4-deoxychorismate => 4-Aminobenzoate. 4-Amino-4-deoxychorismate <=> 4-Aminobenzoate + Pyruvate (R05553, EC 4.1.3.38). Catalysed by para-aminobenzoate synthetase / 4-amino-4-deoxychorismate lyase: MB84_24425.
Phylloquinone => Phylloquinol. Phylloquinone + NADH + H+ <=> Phylloquinol + NAD+ (R03816, EC 1.6.5.2). Catalysed by NAD(P)H dehydrogenase (quinone): MB84_00610; NAD(P)H dehydrogenase (quinone): MB84_19345, MB84_23685, MB84_31235.
Heme => Heme O. Heme + H2O + trans,trans-Farnesyl diphosphate <=> Heme O + Diphosphate (R07411, EC 2.5.1.141). Catalysed by heme o synthase: MB84_07240.
Heme O => Heme A. Heme O + H2O + 2 Acceptor <=> Heme A + 2 Reduced acceptor (R07412, EC 1.17.99.9). Catalysed by heme a synthase: MB84_07235.
GTP => 7,8-Dihydroneopterin 3'-triphosphate. GTP + H2O <=> 7,8-Dihydroneopterin 3'-triphosphate + Formate (R00424, EC 3.5.4.16). Catalysed by GTP cyclohydrolase IA: MB84_20400; GTP cyclohydrolase IB: MB84_20840.
7,8-Dihydroneopterin 3'-triphosphate => 6-Pyruvoyltetrahydropterin. 7,8-Dihydroneopterin 3'-triphosphate <=> 6-Pyruvoyltetrahydropterin + Triphosphate (R04286, EC 4.2.3.12). Catalysed by 6-pyruvoyltetrahydropterin/6-carboxytetrahydropterin synthase: MB84_05280, MB84_06405.
4-Methyl-5-(2-phosphooxyethyl)thiazole + 4-Amino-5-hydroxymethyl-2-methylpyrimidine diphosphate => Thiamin monophosphate. 4-Amino-5-hydroxymethyl-2-methylpyrimidine diphosphate + 4-Methyl-5-(2-phosphooxyethyl)thiazole <=> Diphosphate + Thiamin monophosphate (R03223, EC 2.5.1.3). Catalysed by thiamine-phosphate pyrophosphorylase: MB84_31270.
Menaquinone => Menaquinol. Menaquinone + H+ + NADH <=> Menaquinol + NAD+ (R02964, EC 1.6.5.2). Catalysed by NAD(P)H dehydrogenase (quinone): MB84_00610; NAD(P)H dehydrogenase (quinone): MB84_19345, MB84_23685, MB84_31235.
NAD+ => NADP+. ATP + NAD+ <=> ADP + NADP+ (R00104, EC 2.7.1.23). Catalysed by NAD+ kinase: ppnK (MB84_24475).
Dihydrofolate <=> Folate. Dihydrofolate + NAD+ <=> Folate + NADH + H+ (R02235, EC 1.5.1.3). Catalysed by dihydrofolate reductase: MB84_12970.
Folate => Tetrahydrofolate. Tetrahydrofolate + 2 NAD+ <=> Folate + 2 NADH + 2 H+ (R00937, EC 1.5.1.3). Catalysed by dihydrofolate reductase: MB84_12970.
Tetrahydrofolate <=> THF-L-glutamate. ATP + Tetrahydrofolate + L-Glutamate <=> ADP + Orthophosphate + THF-L-glutamate (R00942, EC 6.3.2.17). Catalysed by dihydrofolate synthase / folylpolyglutamate synthase: MB84_13810.
Folate => Tetrahydrofolate. Tetrahydrofolate + 2 NADP+ <=> Folate + 2 NADPH + 2 H+ (R00940, EC 1.5.1.3). Catalysed by dihydrofolate reductase: MB84_12970.
Dihydrofolate <=> Folate. Dihydrofolate + NADP+ <=> Folate + NADPH + H+ (R02236, EC 1.5.1.3). Catalysed by dihydrofolate reductase: MB84_12970.
4-Amino-5-hydroxymethyl-2-methylpyrimidine => 4-Amino-2-methyl-5-(phosphooxymethyl)pyrimidine. ATP + 4-Amino-5-hydroxymethyl-2-methylpyrimidine <=> ADP + 4-Amino-2-methyl-5-(phosphooxymethyl)pyrimidine (R03471, EC 2.7.1.49). Catalysed by hydroxymethylpyrimidine/phosphomethylpyrimidine kinase: MB84_00835, MB84_15310.
Enzyme N6-(dihydrolipoyl)lysine <=> Enzyme N6-(lipoyl)lysine. Enzyme N6-(dihydrolipoyl)lysine + NAD+ <=> Enzyme N6-(lipoyl)lysine + NADH + H+ (R07618, EC 1.8.1.4). Catalysed by dihydrolipoyl dehydrogenase: MB84_14265, MB84_18975.
Pyridoxal <=> Pyridoxal phosphate. ATP + Pyridoxal <=> ADP + Pyridoxal phosphate (R00174, EC 2.7.1.35). Catalysed by pyridoxine kinase: MB84_14575.
L-Methionine => S-Adenosyl-L-methionine. Orthophosphate + Diphosphate + S-Adenosyl-L-methionine <=> ATP + L-Methionine + H2O (R00177, EC 2.5.1.6). Catalysed by S-adenosylmethionine synthetase: MB84_05570.
Nicotinamide => Nicotinate. Nicotinamide + H2O <=> Nicotinate + Ammonia (R01268, EC 3.5.1.19). Catalysed by nicotinamidase/pyrazinamidase: MB84_18310.
Nicotinate => Nicotinate D-ribonucleotide. Nicotinate D-ribonucleotide + Diphosphate + ADP + Orthophosphate <=> Nicotinate + 5-Phospho-alpha-D-ribose 1-diphosphate + ATP + H2O + H+ (R01724, EC 6.3.4.21). Catalysed by nicotinate phosphoribosyltransferase: MB84_00255.
Cob(I)alamin => Cobamide coenzyme. ATP + Cob(I)alamin <=> Triphosphate + Cobamide coenzyme (R01492, EC 2.5.1.17). Catalysed by cob(I)alamin adenosyltransferase: MB84_24510; cob(I)alamin adenosyltransferase: MB84_10900.
Pyridoxine <=> Pyridoxine phosphate. ATP + Pyridoxine <=> ADP + Pyridoxine phosphate (R01909, EC 2.7.1.35). Catalysed by pyridoxine kinase: MB84_14575.
3-(4-Hydroxyphenyl)pyruvate => Homogentisate. 3-(4-Hydroxyphenyl)pyruvate + Oxygen <=> Homogentisate + CO2 (R02521, EC 1.13.11.27). Catalysed by 4-hydroxyphenylpyruvate dioxygenase: MB84_08270.
L-Cysteine => [Enzyme]-S-sulfanylcysteine. [Enzyme]-cysteine + L-Cysteine <=> [Enzyme]-S-sulfanylcysteine + L-Alanine (R07460, EC 2.8.1.7). Catalysed by cysteine desulfurase: MB84_06230, MB84_13255.
7,8-Dihydrobiopterin => Tetrahydrobiopterin. Tetrahydrobiopterin + NADP+ <=> 7,8-Dihydrobiopterin + NADPH + H+ (R11765, EC 1.5.1.3). Catalysed by dihydrofolate reductase: MB84_12970.
THF-polyglutamate <=> THF-polyglutamate. ATP + THF-polyglutamate(n) + L-Glutamate <=> ADP + Orthophosphate + THF-polyglutamate(n+1) (R04241, EC 6.3.2.17). Catalysed by dihydrofolate synthase / folylpolyglutamate synthase: MB84_13810.

## Modules complete in this genome
Tetrahydrofolate biosynthesis, GTP => THF (M00126)
Adenine ribonucleotide biosynthesis, IMP => ADP,ATP (M00049)
Pyrimidine ribonucleotide biosynthesis, UMP => UDP/UTP,CDP/CTP (M00052)
NAD biosynthesis, aspartate => quinolinate => NAD (M00115)
Ubiquinone biosynthesis, prokaryotes, chorismate (+ polyprenyl-PP) => ubiquinol (M00117)
Glutathione biosynthesis, glutamate => glutathione (M00118)
Pantothenate biosynthesis, valine/L-aspartate => pantothenate (M00119)
Coenzyme A biosynthesis, pantothenate => CoA (M00120)
Cobalamin biosynthesis, cobyrinate a,c-diamide => cobalamin (M00122)
Biotin biosynthesis, pimeloyl-ACP/CoA => biotin (M00123)
Lipoic acid biosynthesis, plants and bacteria, octanoyl-ACP => dihydrolipoyl-E2/H (M00881)
Molybdenum cofactor biosynthesis, GTP => molybdenum cofactor (M00880)
